Methane metabolism in Pseudomonas putida KT2440
Subsystem of Pseudomonas_SEED_model (Devlin-Moyer/macaw), a genome-scale metabolic model of Pseudomonas putida KT2440. It holds 3 reactions and 4 genes.
The model file names no subsystems; reactions are grouped by the subsystem or pathway that their identifiers have in BiGG, VMH, KEGG or MetaCyc, so a group may be only a fragment of its pathway.

reaction | equation | compartment | EC | gene rule | PMID
rxn04792_c0: S-(hydroxymethyl)glutathione dehydrogenase | NAD + S-(Hydroxymethyl)glutathione <-> NADH + H+ + S-Formylglutathione | cytosol_0 | 1.-.-.-, 1.1.1.284 | PP_1616 | -
rxn00549_c0: D-Fructose-1,6-bisphosphate 1-phosphohydrolase | H2O + D-fructose-1,6-bisphosphate -> Phosphate + D-fructose-6-phosphate | cytosol_0 | 3.1.3.11 | PP_5040 or PP_0059 | -
rxn00786_c0: D fructose 1 6 bisphosphate D glyceraldehyde 3 phosphate lyase glycerone phosphate forming | D-fructose-1,6-bisphosphate <-> Glycerone-phosphate + Glyceraldehyde3-phosphate | cytosol_0 | 4.1.2.13 | PP_4960 | -